Drug metabolism - cytochrome P450 in Loigolactobacillus backii
Subsystem of Lactobacillus backii strain TMW 1.1988 (Tjmoutinho/Lactobacillus), a genome-scale metabolic model of Loigolactobacillus backii. It holds 3 reactions and 3 genes.
The model file names no subsystems; reactions are grouped by the subsystem or pathway that their identifiers have in BiGG, VMH, KEGG or MetaCyc, so a group may be only a fragment of its pathway.

1. 4-hydroxy-5-phenyltetrahydro-1,3-oxazin-2-one:NAD+ oxidoreductase, EC 1.1.1.1
   NAD + 4-Hydroxy-5-phenyltetrahydro-1,3-oxazin-2-one ⇌ NADH + H+ + 5-Phenyl-1,3-oxazinane-2,4-dione  (cytosol)
   Genes: 375175_._19_._peg_._1613 or 375175_._19_._peg_._469 or 375175_._19_._peg_._711

2. alcophosphamide:NAD+ oxidoreductase, EC 1.1.1.1
   NADH + H+ + Aldophosphamide ⇌ NAD + Alcophosphamide  (cytosol)
   Genes: 375175_._19_._peg_._1613 or 375175_._19_._peg_._469 or 375175_._19_._peg_._711

3. 2-phenyl-1,3-propanediol monocarbamate:NAD+ oxidoreductase, EC 1.1.1.1
   NAD + 2-Phenyl-1,3-propanediol monocarbamate ⇌ NADH + H+ + 3-Carbamoyl-2-phenylpropionaldehyde  (cytosol)
   Genes: 375175_._19_._peg_._1613 or 375175_._19_._peg_._469 or 375175_._19_._peg_._711